Organism: Saccharomyces cerevisiae
Category: Metabolic

## Description
The biosynthesis of cardiolipin (CL) begins in the endoplasmic reticulum. Glycerone phosphate interacts with an NADPH resulting in the release of NADP and glycerol 3-phosphate. Glycerol 3-phosphate reacts with glycerol-3-phosphate O-acyltransferase resulting in the release of 1-acyl-sn-glycerol 3-phosphate (lysophosphatidic acid or LysoPA). The resulting compound reacts with an acyl-CoA via lysophosphatidate acyltransferase, resulting in the release of a phosphatidic acid (PA or 1,2-diacyl-sn-glycerol 3-phosphate). Phosphatidic acid is transported to the mitochondrial outer membrane. Once in, it gets transported into the mitochondrial inner membrane. The phosphatidic acid reacts with cytidine triphosphate through a phosphatidate cytidyltransferase resulting in the release of a CDP-diacylglycerol (CDP-DG). The resulting compound reacts with a glycerol 3-phosphate through a CDP-diacylglycerol-glycerol-3-phosphate 3-phosphatidyltransferase resulting in the release of cytidine monophosphate and phosphatidylglycerophosphate (PGP). PGP reacts with phosphatidylglycerophosphatase GEP4 resulting in the release of phosphatidylglycerol (PG). PG reacts with a CDP-DG through a cardiolipin synthase resulting in the release of CL and cytidine monophosphate. Cardiolipin remodelling begins with the removal of an acyl chain to form 1-monolysocardiolipin (1-MLCL) via the lipase Cld1p. This is followed by the enzyme Taz1p transferring an acyl chain from a phospholipid (e.g. phosphatidylcholine) to reform cardiolipin.

## Proteins
Glycerol-3-phosphate O-acyltransferase 2 (GPT2, P36148); Glycerol-3-phosphate O-acyltransferase 1 (SCT1, P32784); acyl-CoA:lyso-phospholipid acyltransferase (ALE1, Q08548); Probable 1-acyl-sn-glycerol-3-phosphate acyltransferase (SLC1, P33333); Lipase 4 (TGL4, P36165); Lysophosphatidic acid:oleoyl-CoA acyltransferase 1 (LOA1, Q06508); Lipase 5 (TGL5, Q12043); CDP-diacylglycerol--glycerol-3-phosphate 3-phosphatidyltransferase (PGS1, P25578); Phosphatidate cytidylyltransferase, mitochondrial (TAM41, P53230); Phosphatidylglycerophosphatase GEP4, mitochondrial (GEP4, P38812); Protein UPS1, mitochondrial (UPS1, Q05776); Mitochondrial distribution and morphology protein 34 (MDM34, P53083); Phosphatidate cytidylyltransferase (CDS1, P38221); Mitochondrial distribution and morphology protein 35 (MDM35, O60200); Maintenance of mitochondrial morphology protein 1 (MMM1, P41800); Mitochondrial distribution and morphology protein 10 (MDM10, P18409); Mitochondrial distribution and morphology protein 12 (MDM12, Q92328); Cardiolipin synthase (CMP-forming) (CRD1, Q07560); lipase Cldp1 (CENPK1137D_3078, N1P9W4); transacylase Taz1p (CENPK1137D_1833, N1NWI7)

## Metabolites
(2E)-Hexadecenoyl-CoA; 1-MLCL(0:0/16:0/16:0/16:0); 1-palmitoylglycerol 3-phosphate; 2-MLCL(16:0/16:0/16:0/0:0); CDP-DG(14:1(11Z)/16:1(9Z)); CDP-DG(16:1(9Z)/18:0); CL(14:1(11Z)/16:1(9Z)/16:1(9Z)/18:0); Coenzyme A; Cytidine monophosphate; Cytidine triphosphate; Glycerol 3-phosphate; Glycerone phosphate; Hydrogen Ion; NADP; NADPH; PA(14:1(11Z)/16:1(9Z)); PG(14:1(11Z)/16:1(9Z)); PGP(14:1(11Z)/16:1(9Z)); Palmityl-CoA; Phosphate; Pyrophosphate; Water

## Reactions
1. Hydrogen Ion + Glycerone phosphate + NADPH => NADP + Glycerol 3-phosphate
2. (2E)-Hexadecenoyl-CoA + Glycerol 3-phosphate => Coenzyme A + 1-palmitoylglycerol 3-phosphate; catalysed by Glycerol-3-phosphate O-acyltransferase (GPT2, SCT1)
3. Palmityl-CoA + 1-palmitoylglycerol 3-phosphate => Coenzyme A + PA(14:1(11Z)/16:1(9Z)); catalysed by oleoyl-CoA: lysophosphatidate acyltransferase (LOA1, ALE1, TGL4, SLC1, TGL5)
4. Transport: PA(14:1(11Z)/16:1(9Z)) [Mitochondrial Outer Membrane] => PA(14:1(11Z)/16:1(9Z)) [Inner Membrane]; transporter: Ups1/Mdm35p heterodimer (UPS1, MDM35)
5. Transport: PA(14:1(11Z)/16:1(9Z)) [Endoplasmic Reticulum] => PA(14:1(11Z)/16:1(9Z)) [Mitochondrial Outer Membrane]; transporter: ERMES COMPLEX (MMM1, MDM12, MDM10, MDM34)
6. Cytidine triphosphate + Hydrogen Ion + PA(14:1(11Z)/16:1(9Z)) => CDP-DG(14:1(11Z)/16:1(9Z)) + Pyrophosphate; catalysed by Phosphatidate cytidylyltransferase (CDS1, TAM41); EC 2.7.7.41
7. CDP-DG(14:1(11Z)/16:1(9Z)) + Glycerol 3-phosphate => Cytidine monophosphate + Hydrogen Ion + PGP(14:1(11Z)/16:1(9Z)); catalysed by CDP-diacylglycerol--glycerol-3-phosphate 3-phosphatidyltransferase (PGS1); EC 2.7.8.5
8. Water + PGP(14:1(11Z)/16:1(9Z)) => PG(14:1(11Z)/16:1(9Z)) + Phosphate; catalysed by Phosphatidylglycerophosphatase GEP4, mitochondrial (GEP4); EC 3.1.3.27
9. PG(14:1(11Z)/16:1(9Z)) + CDP-DG(16:1(9Z)/18:0) => Cytidine monophosphate + CL(14:1(11Z)/16:1(9Z)/16:1(9Z)/18:0) + Hydrogen Ion; catalysed by Cardiolipin synthase (CMP-forming) (CRD1); EC 2.7.8.41
10. CL(14:1(11Z)/16:1(9Z)/16:1(9Z)/18:0) => CL(14:1(11Z)/16:1(9Z)/16:1(9Z)/18:0) (the change is not specified)
11. CL(14:1(11Z)/16:1(9Z)/16:1(9Z)/18:0) => 1-MLCL(0:0/16:0/16:0/16:0); catalysed by lipase Cldp1 (CENPK1137D_3078)
12. 1-MLCL(0:0/16:0/16:0/16:0) => 2-MLCL(16:0/16:0/16:0/0:0)
13. 2-MLCL(16:0/16:0/16:0/0:0) => 2-MLCL(16:0/16:0/16:0/0:0) (the change is not specified)
14. 2-MLCL(16:0/16:0/16:0/0:0) => CL(14:1(11Z)/16:1(9Z)/16:1(9Z)/18:0); catalysed by transacylase Taz1p (CENPK1137D_1833)

Pathway: Cardiolipin Biosynthesis CL(14:1(11Z)/16:1(9Z)/16:1(9Z)/18:0) (SMP0009312, PW010170)